Monoterpenoid biosynthesis in Toxoplasma gondii ME49
Subsystem of Model Exported from COBRA Toolbox (BioSystemsUM/merlinv4_paper), a genome-scale metabolic model of Toxoplasma gondii ME49. It holds 11 reactions and 8 genes.

reaction | equation | compartment | EC | gene rule | PMID
(+)-neomenthol:NADP+ oxidoreductase | NADP+ + (+)-Neomenthol <-> NADPH + H+ + (-)-Menthone | unknownCompartment1 | - | TGME49_217740 or TGME49_290890 | -
loganin,[reduced NADPH---hemoprotein reductase]:oxygen oxidoreductase (ring-cleaving) | Oxygen + Loganin + [Reduced NADPH---hemoprotein reductase] <-> 2 H2O + Secologanin + [Oxidized NADPH---hemoprotein reductase] | unknownCompartment1 | - | TGME49_201720 | -
loganate,[reduced NADPH---hemoprotein reductase]:oxygen oxidoreductase (ring-cleaving) | Oxygen + Loganate + [Reduced NADPH---hemoprotein reductase] <-> 2 H2O + Secologanate + [Oxidized NADPH---hemoprotein reductase] | unknownCompartment1 | - | TGME49_201720 | -
(+)-linalool,[reduced NADPH---hemoprotein reductase]:oxygen oxidoreductase (8-hydroxylating) | Oxygen + [Reduced NADPH---hemoprotein reductase] + (+)-Linalool <-> H2O + [Oxidized NADPH---hemoprotein reductase] + (E)-3,7-Dimethylocta-1,6-diene-3,8-diol | unknownCompartment1 | - | TGME49_315770 | -
(-)-linalool,[reduced NADPH---hemoprotein reductase]:oxygen oxidoreductase (8-hydroxylating) | Oxygen + [Reduced NADPH---hemoprotein reductase] + (-)-Linalool <-> H2O + [Oxidized NADPH---hemoprotein reductase] + (E)-3,7-Dimethylocta-1,6-diene-3,8-diol | unknownCompartment1 | - | TGME49_315770 | -
8-hydroxylinalool,[reduced NADPH---hemoprotein reductase]:oxygen 8-oxidoreductase | Oxygen + [Reduced NADPH---hemoprotein reductase] + (E)-3,7-Dimethylocta-1,6-diene-3,8-diol <-> 2 H2O + [Oxidized NADPH---hemoprotein reductase] + (6E)-8-Oxolinalool | unknownCompartment1 | - | TGME49_315770 | -
iridotrial,[reduced NADPH---hemoprotein reductase]:oxygen oxidoreductase | Oxygen + [Reduced NADPH---hemoprotein reductase] + Iridotrial <-> H2O + [Oxidized NADPH---hemoprotein reductase] + 7-Deoxyloganetate | unknownCompartment1 | - | TGME49_315770 | -
(+)-cis,trans-nepetalactol,[reduced NADPH---hemoprotein reductase]:oxygen oxidoreductase | Oxygen + [Reduced NADPH---hemoprotein reductase] + cis-trans-Nepetalactol <-> H2O + [Oxidized NADPH---hemoprotein reductase] + 7-Deoxyloganetic alcohol | unknownCompartment1 | - | TGME49_315770 | -
7-deoxyloganetic alcohol,[reduced NADPH---hemoprotein reductase]:oxygen oxidoreductase | Oxygen + [Reduced NADPH---hemoprotein reductase] + 7-Deoxyloganetic alcohol <-> 2 H2O + [Oxidized NADPH---hemoprotein reductase] + Iridotrial | unknownCompartment1 | - | TGME49_315770 | -
geranyl-diphosphate diphosphohydrolase | H2O + Geranyl diphosphate <-> Diphosphate + Geraniol | unknownCompartment1 | - | TGME49_213780 | -
(6E)-8-hydroxygeraniol:NADP+ oxidoreductase | 2 NADP+ + (6E)-8-Hydroxygeraniol <-> 2 NADPH + 2 H+ + (6E)-8-Oxogeranial | unknownCompartment1 | - | TGME49_311780 or TGME49_294820 or TGME49_326200 | -